Cofactor and Prosthetic Group Biosynthesis in an organism or community that the file does not name
Subsystem of iSynCJ816_notyet (hongzhonglu/AlphaGEM), a genome-scale metabolic model of an organism or community that the file does not name. It holds 78 reactions and 74 genes.
The model file names no subsystems; reactions are grouped by the subsystem or pathway that their identifiers have in BiGG, VMH, KEGG or MetaCyc, so a group may be only a fragment of its pathway.

- ATP C10H12N5O13P3 + L-Threonine -> ADP C10H12N5O10P2 + H+ + L-Threonine O-3-phosphate in the cytosol. L threonine kinase (EC 2.7.1.177), encoded by SGL_RS16190.
- H+ + L-Threonine O-3-phosphate -> D-1-Aminopropan-2-ol O-phosphate + CO2 in the cytosol. L threonine phosphate decarboxylase (EC 4.1.1.81), encoded by SGL_RS06405.
- Hydroxymethylbilane -> H2O + Uroporphyrinogen III in the cytosol. Uroporphyrinogen-III synthase (EC 4.2.1.75), encoded by cobA.
- 4 H+ + Uroporphyrinogen III -> 4 CO2 + Coproporphyrinogen III in the cytosol. Uroporphyrinogen decarboxylase (uroporphyrinogen III) (EC 4.1.1.37), encoded by SGL_RS16675.
- Coproporphyrinogen III + 2 H+ + O2 -> 2 CO2 + 2 H2O + Protoporphyrinogen IX in the cytosol. Coproporphyrinogen oxidase (O2 required) (EC 1.3.3.3), encoded by SGL_RS03345.
- 1.5 O2 + Protoporphyrinogen IX -> 3 H2O + Protoporphyrin in the cytosol. Protoporphyrinogen oxidase (aerobic) (EC 1.3.3.4), encoded by prmC or hemJ.
- Fe2+ + Protoporphyrin -> 2 H+ + Protoheme C34H30FeN4O4 in the cytosol. Ferrochelatase (EC 4.99.1.1), encoded by SGL_RS15155.
- Farnesyl diphosphate + H2O + Protoheme C34H30FeN4O4 <-> Heme O C49H56FeN4O5 + Diphosphate in the cytosol. Heme O synthase (EC 2.5.1.-), encoded by SGL_RS10195.
- H2O + Heme O C49H56FeN4O5 <-> 4 H+ + Heme A C49H55FeN4O6 in the cytosol. Heme A synthase (EC 1.3), encoded by SGL_RS10200.
- 2 S-Adenosyl-L-methionine + Coproporphyrinogen III -> 2 CO2 + 2 5'-Deoxyadenosine + 2 L-Methionine + Protoporphyrinogen IX in the cytosol. Oxygen Independent coproporphyrinogen-III oxidase (EC 1.3.98.3, 1.3.99.22), encoded by hemN or SGL_RS05455.
- 5'-Deoxyadenosine + H2O -> 5'-deoxyribose + Adenine in the cytosol. 5'-deoxyadenosine nuclosidase, no gene assigned.
- S-Adenosyl-L-methionine + Dethiobiotin + Sulfur <-> Biotin + 5'-Deoxyadenosine + H+ + L-Methionine in the cytosol. Biotin synthase (EC 2.8.1.6), encoded by SGL_RS07055.
- 2 S-Adenosyl-L-methionine + Uroporphyrinogen III -> 2 S-Adenosyl-L-homocysteine + Dihydrosirohydrochlorin + H+ in the cytosol. Uroporphyrinogen methyltransferase (EC 2.1.1.107), encoded by cobA.
- GTP C10H12N5O14P3 + H2O -> 2-Amino-4-hydroxy-6-(erythro-1,2,3-trihydroxypropyl)dihydropteridine triphosphate + Formate + H+ in the cytosol. GTP cyclohydrolase I (EC 3.5.4.16), encoded by folE.
- 2-Amino-4-hydroxy-6-(erythro-1,2,3-trihydroxypropyl)dihydropteridine triphosphate + H2O -> Dihydroneopterin monophosphate + H+ + Diphosphate in the cytosol. Dihydroneopterin triphosphate pyrophosphatase (EC 3.6.1.67), encoded by SGL_RS05605 or SGL_RS16030 or SGL_RS14875.
- Dihydroneopterin monophosphate + H2O -> Dihydroneopterin + Phosphate in the cytosol. Dihydroneopterin monophosphate dephosphorylase (EC 3.6.1.-), encoded by SGL_RS05605 or SGL_RS16030 or SGL_RS14875.
- L-Aspartate + O2 -> Hydrogen peroxide + H+ + Iminoaspartate in the cytosol. L-aspartate oxidase (EC 1.4.3.16), encoded by nadB.
- Dihydroxyacetone phosphate + Iminoaspartate -> 2 H2O + Phosphate + Quinolinate in the cytosol. Quinolinate synthase (EC 2.5.1.72), encoded by nadA.
- 2 H+ + 5-Phospho-alpha-D-ribose 1-diphosphate + Quinolinate -> CO2 + Nicotinate D-ribonucleotide + Diphosphate in the cytosol. Nicotinate-nucleotide diphosphorylase (carboxylating) (EC 2.4.2.19), encoded by SGL_RS11305.
- ATP C10H12N5O13P3 + Nicotinamide adenine dinucleotide -> ADP C10H12N5O10P2 + H+ + Nicotinamide adenine dinucleotide phosphate in the cytosol. NAD kinase (EC 2.7.1.23), encoded by SGL_RS09345 or SGL_RS12025.
- 3-Methyl-2-oxobutanoate + H2O + 5,10-Methylenetetrahydrofolate -> 2-Dehydropantoate + 5,6,7,8-Tetrahydrofolate in the cytosol. 3-methyl-2-oxobutanoate hydroxymethyltransferase (EC 2.1.2.11), encoded by panB.
- 2-Dehydropantoate + H+ + Nicotinamide adenine dinucleotide phosphate - reduced -> Nicotinamide adenine dinucleotide phosphate + (R)-Pantoate in the cytosol. 2-dehydropantoate 2-reductase (EC 1.1.1.169), encoded by ilvC.
- Beta-Alanine + ATP C10H12N5O13P3 + (R)-Pantoate -> AMP C10H12N5O7P + H+ + (R)-Pantothenate + Diphosphate in the cytosol. Pantothenate synthase (EC 6.3.2.1), encoded by SGL_RS10105.
- ATP C10H12N5O13P3 + (R)-Pantothenate -> D-4'-Phosphopantothenate + ADP C10H12N5O10P2 + H+ in the cytosol. Pantothenate kinase (EC 2.7.1.33), encoded by SGL_RS09870.
- D-4'-Phosphopantothenate + CTP C9H12N3O14P3 + L-Cysteine -> N-((R)-4-Phosphopantothenoyl)-L-cysteine + CMP C9H12N3O8P + H+ + Diphosphate in the cytosol. Phosphopantothenate-cysteine ligase (EC 6.3.2.5), encoded by coaBC.
- N-((R)-4-Phosphopantothenoyl)-L-cysteine + H+ -> CO2 + Pantetheine 4'-phosphate in the cytosol. Phosphopantothenoylcysteine decarboxylase (EC 4.1.1.36), encoded by coaBC.
- ATP C10H12N5O13P3 + H+ + Pantetheine 4'-phosphate <-> Dephospho-CoA + Diphosphate in the cytosol. Pantetheine-phosphate adenylyltransferase (EC 2.7.7.3), encoded by coaD.
- ATP C10H12N5O13P3 + Dephospho-CoA -> ADP C10H12N5O10P2 + Coenzyme A + H+ in the cytosol. Dephospho-CoA kinase (EC 2.7.1.24), encoded by SGL_RS16940.
- 7,8-Dihydrofolate + H+ + Nicotinamide adenine dinucleotide phosphate - reduced <-> Nicotinamide adenine dinucleotide phosphate + 5,6,7,8-Tetrahydrofolate in the cytosol. Dihydrofolate reductase (EC 1.5.1.3), encoded by folP.
- L-Aspartate + H+ -> Beta-Alanine + CO2 in the cytosol. Aspartate 1-decarboxylase (EC 4.1.1.15, 4.1.1.11), encoded by SGL_RS14880 or SGL_RS04385.
- Isopentenyl diphosphate <-> Dimethylallyl diphosphate in the cytosol. Isopentenyl-diphosphate D-isomerase (EC 5.3.3.2), encoded by SGL_RS11230.
- Dimethylallyl diphosphate + Isopentenyl diphosphate -> Geranyl diphosphate + Diphosphate in the cytosol. Dimethylallyltranstransferase (EC 2.5.1.1), encoded by SGL_RS02445.
- Geranyl diphosphate + Isopentenyl diphosphate -> Farnesyl diphosphate + Diphosphate in the cytosol. Geranyltranstransferase (EC 2.5.1.10), encoded by SGL_RS02445.
- 2-Methyl-4-amino-5-hydroxymethylpyrimidine diphosphate + 4-Methyl-5-(2-phosphoethyl)-thiazole + H+ -> Diphosphate + Thiamin monophosphate in the cytosol. Thiamine-phosphate diphosphorylase (EC 2.5.1.3), encoded by SGL_RS03970.
- ATP C10H12N5O13P3 + Thiamin monophosphate <-> ADP C10H12N5O10P2 + Thiamine diphosphate in the cytosol. Thiamine-phosphate kinase (EC 2.7.4.16), encoded by SGL_RS03020.
- 2-Oxoglutarate + H+ + Thiamine diphosphate -> CO2 + Succinate semialdehyde-thiamin diphosphate anion in the cytosol. 2-oxoglutarate decarboxylase (EC 4.1.1.71), encoded by menD.
- Isochorismate + Succinate semialdehyde-thiamin diphosphate anion -> 2-Succinyl-6-hydroxy-2,4-cyclohexadiene-1-carboxylate + Pyruvate + Thiamine diphosphate in the cytosol. 2-succinyl-6-hydroxy-2,4-cyclohexadiene 1-carboxylate synthase, encoded by menD.
- 2-Succinyl-6-hydroxy-2,4-cyclohexadiene-1-carboxylate -> H2O + O-Succinylbenzoate in the cytosol. O-succinylbenzoate-CoA synthase (EC 4.2.1.113), encoded by menC.
- ATP C10H12N5O13P3 + Coenzyme A + O-Succinylbenzoate -> AMP C10H12N5O7P + Diphosphate + O-Succinylbenzoyl-CoA in the cytosol. O-succinylbenzoate-CoA ligase (EC 6.2.1.26), encoded by SGL_RS14105.
- Glyceraldehyde 3-phosphate + H+ + Pyruvate -> CO2 + 1-deoxy-D-xylulose 5-phosphate in the cytosol. 1-deoxy-D-xylulose 5-phosphate synthase (EC 2.2.1.7), encoded by SGL_RS04515.
- 1-deoxy-D-xylulose 5-phosphate + H+ + Nicotinamide adenine dinucleotide phosphate - reduced -> 2-C-methyl-D-erythritol 4-phosphate + Nicotinamide adenine dinucleotide phosphate in the cytosol. 1-deoxy-D-xylulose reductoisomerase (EC 1.1.1.267), encoded by dxr.
- 2-C-methyl-D-erythritol 4-phosphate + CTP C9H12N3O14P3 + H+ -> 4-(cytidine 5'-diphospho)-2-C-methyl-D-erythritol + Diphosphate in the cytosol. 2-C-methyl-D-erythritol 4-phosphate cytidylyltransferase (EC 2.7.7.60), encoded by SGL_RS11415.
- 4-(cytidine 5'-diphospho)-2-C-methyl-D-erythritol + ATP C10H12N5O13P3 -> 2-phospho-4-(cytidine 5'-diphospho)-2-C-methyl-D-erythritol + ADP C10H12N5O10P2 + H+ in the cytosol. 4-(cytidine 5'-diphospho)-2-C-methyl-D-erythritol kinase (EC 2.7.1.148), encoded by SGL_RS02315.
- 2-phospho-4-(cytidine 5'-diphospho)-2-C-methyl-D-erythritol -> 2-C-methyl-D-erythritol 2,4-cyclodiphosphate + CMP C9H12N3O8P in the cytosol. 2-C-methyl-D-erythritol 2,4-cyclodiphosphate synthase (EC 4.6.1.12), encoded by SGL_RS06450.
- Chorismate -> 4-Hydroxybenzoate + Pyruvate in the cytosol. Chorismate pyruvate lyase (EC 4.1.3.40), encoded by SGL_RS05860.
- Chorismate <-> Isochorismate in the cytosol. Isochorismate synthase (EC 5.4.4.2), encoded by menD or SGL_RS09915.
- 2-Oxoglutarate + H+ + Isochorismate -> 2-succinyl-5-enolpyruvyl-6-hydroxy-3-cyclohexene-1-carboxylate + CO2 in the cytosol. 2-succinyl-5-enolpyruvyl-6-hydroxy-3-cyclohexene-1-carboxylate synthase (EC 2.2.1.9), encoded by menD.
- 2-succinyl-5-enolpyruvyl-6-hydroxy-3-cyclohexene-1-carboxylate -> 2-Succinyl-6-hydroxy-2,4-cyclohexadiene-1-carboxylate + Pyruvate in the cytosol. 2-succinyl-6-hydroxy-2,4-cyclohexadiene 1-carboxylate synthase (EC 4.2.99.20), encoded by SGL_RS04775.
- O2 + Pyridoxine 5'-phosphate -> Hydrogen peroxide + Pyridoxal 5'-phosphate in the cytosol. Pyridoxine 5'-phosphate oxidase (EC 1.4.3.5), encoded by pdxH.
- Adenosyl cobyrinate diamide + 4 ATP C10H12N5O13P3 + 4 L-Glutamine + 4 H2O -> Adenosyl-cobyric acid + 4 ADP C10H12N5O10P2 + 4 L-Glutamate + 4 H+ + 4 Phosphate in the cytosol. Adenosylcobyric acid synthase (glutamine-hydrolysing) (EC 6.3.5.10), encoded by cobQ.
- ATP C10H12N5O13P3 + L-Glutamate + TRNA (Glu) -> AMP C10H12N5O7P + L-Glutamyl-tRNA(Glu) + Diphosphate in the cytosol. Glutamyl-tRNA synthetase (EC 6.1.1.17, 6.1.1.24), encoded by SGL_RS14665.
- L-Glutamyl-tRNA(Glu) + H+ + Nicotinamide adenine dinucleotide phosphate - reduced -> L-Glutamate 1-semialdehyde + Nicotinamide adenine dinucleotide phosphate + TRNA (Glu) in the cytosol. Glutamyl-tRNA reductase (EC 1.2.1.70), encoded by hemA.
- L-Glutamate 1-semialdehyde -> 5-Amino-4-oxopentanoate in the cytosol. Glutamate-1-semialdehyde aminotransferase (EC 5.4.3.8), encoded by SGL_RS13390.
- 2 5-Amino-4-oxopentanoate -> 2 H2O + H+ + Porphobilinogen in the cytosol. Porphobilinogen synthase (EC 4.2.1.24), encoded by hemB.
- ATP C10H12N5O13P3 + L-Cysteine + L-Glutamate -> ADP C10H12N5O10P2 + Gamma-L-Glutamyl-L-cysteine + H+ + Phosphate in the cytosol. Gamma-glutamylcysteine synthetase (EC 6.3.2.2), encoded by gshA.
- ATP C10H12N5O13P3 + Gamma-L-Glutamyl-L-cysteine + Glycine -> ADP C10H12N5O10P2 + Reduced glutathione + H+ + Phosphate in the cytosol. Glutathione synthetase (EC 6.3.2.3), encoded by gshB.
- 2 Reduced glutathione + Nicotinamide adenine dinucleotide phosphate -> Oxidized glutathione + H+ + Nicotinamide adenine dinucleotide phosphate - reduced in the cytosol. Glutathione oxidoreductase (EC 1.8.1.7), encoded by SGL_RS18325 and grxC and grxC.
- ATP C10H12N5O13P3 + Dihydropteroate + L-Glutamate -> ADP C10H12N5O10P2 + 7,8-Dihydrofolate + H+ + Phosphate in the cytosol. Dihydrofolate synthase (EC 6.3.2.12, 6.3.2.17), encoded by SGL_RS08710.
- Adenosyl cobinamide phosphate + GTP C10H12N5O14P3 + H+ -> Adenosine-GDP-cobinamide + Diphosphate in the cytosol. Adenosyl cobinamide phosphate guanyltransferase (EC 2.7.7.62), encoded by SGL_RS13535.
- Adenosine-GDP-cobinamide + N1-(alpha-D-ribosyl)-5,6-dimethylbenzimidazole -> Adenosylcobalamin + GMP C10H12N5O8P + H+ in the cytosol. Adenosylcobalamin 5'-phosphate synthase (EC 2.7.8.26), encoded by SGL_RS14280.
- ATP C10H12N5O13P3 + CO2 + 7,8-Diaminononanoate -> ADP C10H12N5O10P2 + Dethiobiotin + 3 H+ + Phosphate in the cytosol. Dethiobiotin synthase (EC 6.3.3.3), encoded by bioD.
- L-Alanine + H+ + Pimeloyl-CoA <-> 8-Amino-7-oxononanoate + CO2 + Coenzyme A in the cytosol. 8-amino-7-oxononanoate synthase (EC 2.3.1.47), encoded by bioF.
- H2O + Nicotinamide adenine dinucleotide -> ADPribose C15H21N5O14P2 + H+ + Nicotinamide in the cytosol. NAD nucleosidase (EC 3.5.1.-, 3.2.2.5, 3.2.2.6), no gene assigned.
- ATP C10H12N5O13P3 + H+ + NMN C11H14N2O8P -> Nicotinamide adenine dinucleotide + Diphosphate in the cytosol. Nicotinamide-nucleotide adenylyltransferase (EC 2.7.7.18, 2.7.7.1), encoded by SGL_RS16030.
- ATP C10H12N5O13P3 + Thiamin -> ADP C10H12N5O10P2 + H+ + Thiamin monophosphate in the cytosol. Thiamine kinase (EC 2.7.1.89), no gene assigned.
- 3-Octaprenyl-4-hydroxybenzoate + H+ -> 2-Octaprenylphenol + CO2 in the cytosol. Octaprenyl-hydroxybenzoate decarboxylase (EC 4.1.1.98), encoded by SGL_RS03420 or SGL_RS02795.
- Chorismate + L-Glutamine -> 4-amino-4-deoxychorismate + L-Glutamate in the cytosol. 4-amino-4-deoxychorismate synthase (EC 2.6.1.85), encoded by SGL_RS10370.
- 4-amino-4-deoxychorismate -> 4-Aminobenzoate + H+ + Pyruvate in the cytosol. 4-aminobenzoate synthase (EC 4.1.3.38), encoded by SGL_RS07250.
- D-Ribulose 5-phosphate -> 3,4-dihydroxy-2-butanone 4-phosphate + Formate + H+ in the cytosol. 3,4-Dihydroxy-2-butanone-4-phosphate synthase (EC 4.1.99.12), encoded by ribA.
- 4-(1-D-Ribitylamino)-5-aminouracil + 3,4-dihydroxy-2-butanone 4-phosphate -> 6,7-Dimethyl-8-(1-D-ribityl)lumazine + 2 H2O + Phosphate in the cytosol. Riboflavin synthase (EC 2.5.1.9, 2.5.1.78), encoded by SGL_RS06985.
- 2 6,7-Dimethyl-8-(1-D-ribityl)lumazine -> 4-(1-D-Ribitylamino)-5-aminouracil + Riboflavin C17H20N4O6 in the cytosol. Riboflavin synthase (EC 2.5.1.9), encoded by ribE.
- 5-Amino-6-(5'-phosphoribitylamino)uracil + H2O <-> 4-(1-D-Ribitylamino)-5-aminouracil + Phosphate in the cytosol. Pyrimidine phosphatase (EC 3.1.3.104, 3.1.3.-), encoded by sixA.
- ATP C10H12N5O13P3 + Riboflavin C17H20N4O6 -> ADP C10H12N5O10P2 + FMN C17H19N4O9P + H+ in the cytosol. Riboflavin kinase (EC 2.7.1.26), encoded by ribF.
- 2 Cob(II)yrinate a,c diamide + Reduced FMN <-> 2 Cob(I)yrinate a,c diamide + FMN C17H19N4O9P + 2 H+ in the cytosol. Cob(II)yrinic acid a,c-diamide reductase (fmn-dependent) (EC 1.16.8.1), encoded by SGL_RS13365.
- ATP C10H12N5O13P3 + FMN C17H19N4O9P + H+ -> Flavin adenine dinucleotide oxidized + Diphosphate in the cytosol. FMN adenylyltransferase (EC 2.7.7.2), encoded by ribF.
- FMN C17H19N4O9P + H+ + Nicotinamide adenine dinucleotide phosphate - reduced <-> Reduced FMN + Nicotinamide adenine dinucleotide phosphate in the cytosol. FMN reductase (EC 1.5.1.38, 1.5.1.39, 1.5.1.-), encoded by SGL_RS11360.
- 5-Amino-6-(5'-phosphoribosylamino)uracil + H+ + Nicotinamide adenine dinucleotide phosphate - reduced -> 5-Amino-6-(5'-phosphoribitylamino)uracil + Nicotinamide adenine dinucleotide phosphate in the cytosol. 5-amino-6-(5-phosphoribosylamino)uracil reductase (EC 1.1.1.193), encoded by ribD.
- H2O + O2 + Pyridoxamine 5'-phosphate -> Hydrogen peroxide + Ammonium + Pyridoxal 5'-phosphate in the cytosol. Pyridoxamine 5'-phosphate oxidase (EC 1.4.3.5), encoded by pdxH.